Cholesterol metabolism in Staphylococcus epidermidis VCU127
Subsystem of AGORA2 Staphylococcus epidermidis VCU127, a genome-scale metabolic model of Staphylococcus epidermidis VCU127, version 2.01. It holds 4 reactions and 4 genes.

1. Dimethylallyltranstransferase, EC 2.5.1.1
   Dimethylallyl diphosphate + Isopentenyl diphosphate → Geranyl diphosphate + Diphosphate  (cytosol)
   Genes: unknown genes and SEVCU127_RS05215 and unknown gene

2. Geranyltranstransferase, EC 2.5.1.10
   Geranyl diphosphate + Isopentenyl diphosphate → Farnesyl diphosphate + Diphosphate  (cytosol)
   Genes: unknown genes and SEVCU127_RS05215 and unknown gene) or SEVCU127_RS05215

3. Farnesyltranstransferase, EC 2.5.1.29
   Farnesyl diphosphate + Isopentenyl diphosphate → 2-trans,6-trans,10-trans-geranylgeranyl diphosphate(3-) + Diphosphate  (cytosol)
   Genes: SEVCU127_RS05420 or SEVCU127_RS05410

4. Farnesyltranstransferase (Trans, Trans, Cis-Geranylgeranyl Diphosphate-Generating), EC 2.5.1.-
   Farnesyl diphosphate + Isopentenyl diphosphate → Diphosphate + trans,trans,cis-Geranylgeranyl diphosphate  (cytosol)
   Genes: SEVCU127_RS06260